One subsystem of JB_bin_12_pep (JianfengLiu1/Biohydrogen_GEMs_iMeta), a genome-scale metabolic model of an organism or community that the file does not name: 14 reactions and 2 genes.
The model file names no subsystems; reactions are grouped by the subsystem or pathway that their identifiers have in BiGG, VMH, KEGG or MetaCyc, so a group may be only a fragment of its pathway.

reaction | equation | compartment | EC | gene rule | PMID
2-acyl-glycerophospho-ethanolamine acyltransferase (n-C18:0) | 2-Acyl-sn-glycero-3-phosphoethanolamine (n-C18:0) + ATP + Octadecanoate (n-C18:0) => AMP + Phosphatidylethanolamine (dioctadecanoyl, n-C18:0) + Diphosphate | cytosol | 2.3.1.40 | - | -
2-acyl-glycerophospho-glycerol acyltransferase (n-C14:0) | 2-Acyl-sn-glycero-3-phosphoglycerol (n-C14:0) + ATP + Tetradecanoate (n-C14:0) => AMP + Phosphatidylglycerol (ditetradecanoyl, n-C14:0) + Diphosphate | cytosol | - | - | -
Diacylglycerol kinase (n-C14:0) | 1,2-Diacyl-sn-glycerol (ditetradecanoyl, n-C14:0) + ATP => ADP + H+ + 1,2-ditetradecanoyl-sn-glycerol 3-phosphate | cytosol | - | - | -
CDP-diacylglycerol synthetase (n-C14:0) | CTP + H+ + 1,2-ditetradecanoyl-sn-glycerol 3-phosphate => CDP-1,2-ditetradecanoylglycerol + Diphosphate | cytosol | 2.7.7.41 | JB_bin_12_GM001109 | -
Phosphatidylglycerol synthase (n-C14:0) | CDP-1,2-ditetradecanoylglycerol + Glycerol 3-phosphate => CMP + H+ + Phosphatidylglycerophosphate (ditetradecanoyl, n-C14:0) | cytosol | - | - | -
Glycerol 3 phosphate dehydrogenase  NAD | Dihydroxyacetone phosphate + H+ + NADH <=> Glycerol 3-phosphate + NAD+ | cytosol | 1.1.1.8, 1.1.1.94 | JB_bin_12_GM000938 | -
Phosphatidylglycerol phosphate phosphatase (periplasm, n-C14:0) | H2O + Phosphatidylglycerophosphate (ditetradecanoyl, n-C14:0) => Phosphatidylglycerol (ditetradecanoyl, n-C14:0) + Phosphate | periplasm | - | - | -
Cardiolipin synthase (periplasmic, n-C14:0) | 2 Phosphatidylglycerol (ditetradecanoyl, n-C14:0) <=> Cardiolipin (tetratetradecanoyl, n-C14:0) + Glycerol | periplasm | - | - | -
Cardiolipin hydrolase (periplasm, n-C14:0) | Cardiolipin (tetratetradecanoyl, n-C14:0) + H2O => H+ + 1,2-ditetradecanoyl-sn-glycerol 3-phosphate + Phosphatidylglycerol (ditetradecanoyl, n-C14:0) | periplasm | - | - | -
Phosphatidate phosphatase (periplasmic, n-C14:0) | H2O + 1,2-ditetradecanoyl-sn-glycerol 3-phosphate => 1,2-Diacyl-sn-glycerol (ditetradecanoyl, n-C14:0) + Phosphate | periplasm | - | - | -
Phospholipase A1 (phosphatidylglycerol, n-C14:0) (periplasm) | H2O + Phosphatidylglycerol (ditetradecanoyl, n-C14:0) => 2-Acyl-sn-glycero-3-phosphoglycerol (n-C14:0) + H+ + Tetradecanoate (n-C14:0) | periplasm | - | - | -
Phospholipase A1 (phosphatidylethanolamine, n-C18:0) (periplasm) | H2O + Phosphatidylethanolamine (dioctadecanoyl, n-C18:0) => 2-Acyl-sn-glycero-3-phosphoethanolamine (n-C18:0) + H+ + Octadecanoate (n-C18:0) | periplasm | 3.1.1.32 | - | -
CDP-Diacylglycerol pyrophostatase (n-C16:1) | CDP-1,2-dihexadec-9-enoylglycerol + H2O => CMP + 2 H+ + 1,2-dihexadec-9-enoyl-sn-glycerol 3-phosphate | cytosol | 3.6.1.26 | - | -
CDP-diacylglycerol synthetase (n-C16:1) | CTP + H+ + 1,2-dihexadec-9-enoyl-sn-glycerol 3-phosphate => CDP-1,2-dihexadec-9-enoylglycerol + Diphosphate | cytosol | 2.7.7.41 | JB_bin_12_GM001109 | -

Subsystem: Glycerophospholipid metabolism